Fatty acid biosynthesis - Rhizobium sp. 11515TR
KEGG pathway rhr00061
Organism: Rhizobium sp. 11515TR (Prokaryotes > Bacteria > Alphaproteobacteria > Rhizobium)
The steps and any description are KEGG's general ones. This genome's genes are matched to them by orthology.
Class: Metabolism > Lipid metabolism

Fatty acid biosynthesis, elongation (module M00083, complete in this genome)
(1) Acetyl-[acyl-carrier protein] + Malonyl-[acyl-carrier protein] => Acetoacetyl-[acp]. Acetyl-[acyl-carrier protein] + Malonyl-[acyl-carrier protein] <=> Acetoacetyl-[acp] + CO2 + Acyl-carrier protein (R04355, EC 2.3.1.179, 2.3.1.41). Catalysed by 3-oxoacyl-[acyl-carrier-protein] synthase I: CKA34_03495; 3-oxoacyl-[acyl-carrier-protein] synthase II: fabF (CKA34_09250), fabF (CKA34_12480), CKA34_13945, CKA34_13950.
(2) Acetoacetyl-[acp] <=> (3R)-3-Hydroxybutanoyl-[acyl-carrier protein]. (3R)-3-Hydroxybutanoyl-[acyl-carrier protein] + NADP+ <=> Acetoacetyl-[acp] + NADPH + H+ (R04533, EC 1.1.1.100). Catalysed by 3-oxoacyl-[acyl-carrier protein] reductase: CKA34_02180, CKA34_02710, CKA34_08680, fabG (CKA34_09240), CKA34_09865, CKA34_14585, CKA34_17215, CKA34_19575, CKA34_20595, CKA34_24830, CKA34_24835, CKA34_26040, CKA34_27725, CKA34_27755, CKA34_28675, CKA34_29800, fabG (CKA34_30315), CKA34_32285.
(3) (3R)-3-Hydroxybutanoyl-[acyl-carrier protein] <=> But-2-enoyl-[acyl-carrier protein]. (3R)-3-Hydroxybutanoyl-[acyl-carrier protein] <=> But-2-enoyl-[acyl-carrier protein] + H2O (R04428, EC 4.2.1.59). Catalysed by 3-hydroxyacyl-[acyl-carrier protein] dehydratase / trans-2-decenoyl-[acyl-carrier protein] isomerase: fabA (CKA34_03490); 3-hydroxyacyl-[acyl-carrier-protein] dehydratase: fabZ (CKA34_11985), CKA34_13955.
(4) But-2-enoyl-[acyl-carrier protein] <=> Butyryl-[acp]. Butyryl-[acp] + NAD+ <=> But-2-enoyl-[acyl-carrier protein] + NADH + H+ (R04429, EC 1.3.1.9). Catalysed by enoyl-[acyl-carrier protein] reductase I: CKA34_03500, CKA34_07625. Alternatively: Butyryl-[acp] + NADP+ <=> But-2-enoyl-[acyl-carrier protein] + NADPH + H+ (R04430, EC 1.3.1.10). Catalysed by enoyl-[acyl-carrier protein] reductase I: CKA34_03500, CKA34_07625.
(5) Butyryl-[acp] + Malonyl-[acyl-carrier protein] => 3-Oxohexanoyl-[acp]. Butyryl-[acp] + Malonyl-[acyl-carrier protein] <=> 3-Oxohexanoyl-[acp] + CO2 + Acyl-carrier protein (R04952, EC 2.3.1.179, 2.3.1.41). Catalysed by 3-oxoacyl-[acyl-carrier-protein] synthase I: CKA34_03495; 3-oxoacyl-[acyl-carrier-protein] synthase II: fabF, CKA34_13945, CKA34_13950.
(6) 3-Oxohexanoyl-[acp] <=> (3R)-3-Hydroxyhexanoyl-[acyl-carrier protein]. (3R)-3-Hydroxyhexanoyl-[acyl-carrier protein] + NADP+ <=> 3-Oxohexanoyl-[acp] + NADPH + H+ (R04953, EC 1.1.1.100). Catalysed by 3-oxoacyl-[acyl-carrier protein] reductase: CKA34_02180, CKA34_02710, CKA34_08680, fabG, CKA34_09865, CKA34_14585, CKA34_17215, CKA34_19575, CKA34_20595, CKA34_24830, CKA34_24835, CKA34_26040, CKA34_27725, CKA34_27755, CKA34_28675, CKA34_29800, CKA34_32285.
(7) (3R)-3-Hydroxyhexanoyl-[acyl-carrier protein] <=> trans-Hex-2-enoyl-[acp]. (3R)-3-Hydroxyhexanoyl-[acyl-carrier protein] <=> trans-Hex-2-enoyl-[acp] + H2O (R04954, EC 4.2.1.59). Catalysed by 3-hydroxyacyl-[acyl-carrier protein] dehydratase / trans-2-decenoyl-[acyl-carrier protein] isomerase: fabA; 3-hydroxyacyl-[acyl-carrier-protein] dehydratase: fabZ, CKA34_13955.
(8) trans-Hex-2-enoyl-[acp] <=> Hexanoyl-[acp]. Hexanoyl-[acp] + NAD+ <=> trans-Hex-2-enoyl-[acp] + NADH + H+ (R04955, EC 1.3.1.9). Catalysed by enoyl-[acyl-carrier protein] reductase I: CKA34_03500, CKA34_07625. Alternatively: Hexanoyl-[acp] + NADP+ <=> trans-Hex-2-enoyl-[acp] + NADPH + H+ (R04956, EC 1.3.1.10). Catalysed by enoyl-[acyl-carrier protein] reductase I: CKA34_03500, CKA34_07625.
(9) Hexanoyl-[acp] + Malonyl-[acyl-carrier protein] => 3-Oxooctanoyl-[acp]. Hexanoyl-[acp] + Malonyl-[acyl-carrier protein] <=> 3-Oxooctanoyl-[acp] + CO2 + Acyl-carrier protein (R04957, EC 2.3.1.179, 2.3.1.41). Catalysed by 3-oxoacyl-[acyl-carrier-protein] synthase I: CKA34_03495; 3-oxoacyl-[acyl-carrier-protein] synthase II: fabF, CKA34_13945, CKA34_13950.
(10) 3-Oxooctanoyl-[acp] <=> (3R)-3-Hydroxyoctanoyl-[acyl-carrier protein]. (3R)-3-Hydroxyoctanoyl-[acyl-carrier protein] + NADP+ <=> 3-Oxooctanoyl-[acp] + NADPH + H+ (R04536, EC 1.1.1.100). Catalysed by 3-oxoacyl-[acyl-carrier protein] reductase: CKA34_02180, CKA34_02710, CKA34_08680, fabG, CKA34_09865, CKA34_14585, CKA34_17215, CKA34_19575, CKA34_20595, CKA34_24830, CKA34_24835, CKA34_26040, CKA34_27725, CKA34_27755, CKA34_28675, CKA34_29800, CKA34_32285.
(11) (3R)-3-Hydroxyoctanoyl-[acyl-carrier protein] <=> trans-Oct-2-enoyl-[acp]. (3R)-3-Hydroxyoctanoyl-[acyl-carrier protein] <=> trans-Oct-2-enoyl-[acp] + H2O (R04537, EC 4.2.1.59). Catalysed by 3-hydroxyacyl-[acyl-carrier protein] dehydratase / trans-2-decenoyl-[acyl-carrier protein] isomerase: fabA; 3-hydroxyacyl-[acyl-carrier-protein] dehydratase: fabZ, CKA34_13955.
(12) trans-Oct-2-enoyl-[acp] <=> Octanoyl-[acp]. Octanoyl-[acp] + NAD+ <=> trans-Oct-2-enoyl-[acp] + NADH + H+ (R04958, EC 1.3.1.9). Catalysed by enoyl-[acyl-carrier protein] reductase I: CKA34_03500, CKA34_07625. Alternatively: Octanoyl-[acp] + NADP+ <=> trans-Oct-2-enoyl-[acp] + NADPH + H+ (R04959, EC 1.3.1.10). Catalysed by enoyl-[acyl-carrier protein] reductase I: CKA34_03500, CKA34_07625.
(13) Octanoyl-[acp] + Malonyl-[acyl-carrier protein] => 3-Oxodecanoyl-[acp]. Octanoyl-[acp] + Malonyl-[acyl-carrier protein] <=> 3-Oxodecanoyl-[acp] + CO2 + Acyl-carrier protein (R04960, EC 2.3.1.179, 2.3.1.41). Catalysed by 3-oxoacyl-[acyl-carrier-protein] synthase I: CKA34_03495; 3-oxoacyl-[acyl-carrier-protein] synthase II: fabF, CKA34_13945, CKA34_13950.
(14) 3-Oxodecanoyl-[acp] <=> (3R)-3-Hydroxydecanoyl-[acyl-carrier protein]. (3R)-3-Hydroxydecanoyl-[acyl-carrier protein] + NADP+ <=> 3-Oxodecanoyl-[acp] + NADPH (R04534, EC 1.1.1.100). Catalysed by 3-oxoacyl-[acyl-carrier protein] reductase: CKA34_02180, CKA34_02710, CKA34_08680, fabG, CKA34_09865, CKA34_14585, CKA34_17215, CKA34_19575, CKA34_20595, CKA34_24830, CKA34_24835, CKA34_26040, CKA34_27725, CKA34_27755, CKA34_28675, CKA34_29800, CKA34_32285.
(15) (3R)-3-Hydroxydecanoyl-[acyl-carrier protein] <=> trans-Dec-2-enoyl-[acp]. (3R)-3-Hydroxydecanoyl-[acyl-carrier protein] <=> trans-Dec-2-enoyl-[acp] + H2O (R04535, EC 4.2.1.59). Catalysed by 3-hydroxyacyl-[acyl-carrier protein] dehydratase / trans-2-decenoyl-[acyl-carrier protein] isomerase: fabA; 3-hydroxyacyl-[acyl-carrier-protein] dehydratase: fabZ, CKA34_13955.
(16) trans-Dec-2-enoyl-[acp] <=> Decanoyl-[acp]. Decanoyl-[acp] + NAD+ <=> trans-Dec-2-enoyl-[acp] + NADH + H+ (R04961, EC 1.3.1.9). Catalysed by enoyl-[acyl-carrier protein] reductase I: CKA34_03500, CKA34_07625. Alternatively: Decanoyl-[acp] + NADP+ <=> trans-Dec-2-enoyl-[acp] + NADPH + H+ (R04962, EC 1.3.1.10). Catalysed by enoyl-[acyl-carrier protein] reductase I: CKA34_03500, CKA34_07625.
(17) Decanoyl-[acp] + Malonyl-[acyl-carrier protein] => 3-Oxododecanoyl-[acp]. Decanoyl-[acp] + Malonyl-[acyl-carrier protein] <=> 3-Oxododecanoyl-[acp] + CO2 + Acyl-carrier protein (R04963, EC 2.3.1.179, 2.3.1.41). Catalysed by 3-oxoacyl-[acyl-carrier-protein] synthase I: CKA34_03495; 3-oxoacyl-[acyl-carrier-protein] synthase II: fabF, CKA34_13945, CKA34_13950.
(18) 3-Oxododecanoyl-[acp] <=> (3R)-3-Hydroxydodecanoyl-[acyl-carrier protein]. (3R)-3-Hydroxydodecanoyl-[acyl-carrier protein] + NADP+ <=> 3-Oxododecanoyl-[acp] + NADPH + H+ (R04964, EC 1.1.1.100). Catalysed by 3-oxoacyl-[acyl-carrier protein] reductase: CKA34_02180, CKA34_02710, CKA34_08680, fabG, CKA34_09865, CKA34_14585, CKA34_17215, CKA34_19575, CKA34_20595, CKA34_24830, CKA34_24835, CKA34_26040, CKA34_27725, CKA34_27755, CKA34_28675, CKA34_29800, CKA34_32285.
(19) (3R)-3-Hydroxydodecanoyl-[acyl-carrier protein] <=> trans-Dodec-2-enoyl-[acp]. (3R)-3-Hydroxydodecanoyl-[acyl-carrier protein] <=> trans-Dodec-2-enoyl-[acp] + H2O (R04965, EC 4.2.1.59). Catalysed by 3-hydroxyacyl-[acyl-carrier protein] dehydratase / trans-2-decenoyl-[acyl-carrier protein] isomerase: fabA; 3-hydroxyacyl-[acyl-carrier-protein] dehydratase: fabZ, CKA34_13955.
(20) trans-Dodec-2-enoyl-[acp] <=> Dodecanoyl-[acyl-carrier protein]. Dodecanoyl-[acyl-carrier protein] + NAD+ <=> trans-Dodec-2-enoyl-[acp] + NADH + H+ (R04724, EC 1.3.1.9). Catalysed by enoyl-[acyl-carrier protein] reductase I: CKA34_03500, CKA34_07625. Alternatively: Dodecanoyl-[acyl-carrier protein] + NADP+ <=> trans-Dodec-2-enoyl-[acp] + NADPH + H+ (R04725, EC 1.3.1.10). Catalysed by enoyl-[acyl-carrier protein] reductase I: CKA34_03500, CKA34_07625.
(21) Dodecanoyl-[acyl-carrier protein] + Malonyl-[acyl-carrier protein] => 3-Oxotetradecanoyl-[acp]. Dodecanoyl-[acyl-carrier protein] + Malonyl-[acyl-carrier protein] <=> 3-Oxotetradecanoyl-[acp] + CO2 + Acyl-carrier protein (R04726, EC 2.3.1.179, 2.3.1.41). Catalysed by 3-oxoacyl-[acyl-carrier-protein] synthase I: CKA34_03495; 3-oxoacyl-[acyl-carrier-protein] synthase II: fabF, CKA34_13945, CKA34_13950.
(22) 3-Oxotetradecanoyl-[acp] <=> (3R)-3-Hydroxytetradecanoyl-[acyl-carrier protein]. (3R)-3-Hydroxytetradecanoyl-[acyl-carrier protein] + NADP+ <=> 3-Oxotetradecanoyl-[acp] + NADPH + H+ (R04566, EC 1.1.1.100). Catalysed by 3-oxoacyl-[acyl-carrier protein] reductase: CKA34_02180, CKA34_02710, CKA34_08680, fabG, CKA34_09865, CKA34_14585, CKA34_17215, CKA34_19575, CKA34_20595, CKA34_24830, CKA34_24835, CKA34_26040, CKA34_27725, CKA34_27755, CKA34_28675, CKA34_29800, CKA34_32285.
(23) (3R)-3-Hydroxytetradecanoyl-[acyl-carrier protein] <=> trans-Tetradec-2-enoyl-[acp]. (3R)-3-Hydroxytetradecanoyl-[acyl-carrier protein] <=> trans-Tetradec-2-enoyl-[acp] + H2O (R04568, EC 4.2.1.59). Catalysed by 3-hydroxyacyl-[acyl-carrier protein] dehydratase / trans-2-decenoyl-[acyl-carrier protein] isomerase: fabA; 3-hydroxyacyl-[acyl-carrier-protein] dehydratase: fabZ, CKA34_13955.
(24) trans-Tetradec-2-enoyl-[acp] <=> Tetradecanoyl-[acp]. Tetradecanoyl-[acp] + NAD+ <=> trans-Tetradec-2-enoyl-[acp] + NADH + H+ (R04966, EC 1.3.1.9). Catalysed by enoyl-[acyl-carrier protein] reductase I: CKA34_03500, CKA34_07625. Alternatively: Tetradecanoyl-[acp] + NADP+ <=> trans-Tetradec-2-enoyl-[acp] + NADPH + H+ (R04967, EC 1.3.1.10). Catalysed by enoyl-[acyl-carrier protein] reductase I: CKA34_03500, CKA34_07625.
(25) Tetradecanoyl-[acp] + Malonyl-[acyl-carrier protein] => 3-Oxohexadecanoyl-[acp]. Tetradecanoyl-[acp] + Malonyl-[acyl-carrier protein] <=> 3-Oxohexadecanoyl-[acp] + CO2 + Acyl-carrier protein (R04968, EC 2.3.1.179, 2.3.1.41). Catalysed by 3-oxoacyl-[acyl-carrier-protein] synthase I: CKA34_03495; 3-oxoacyl-[acyl-carrier-protein] synthase II: fabF, CKA34_13945, CKA34_13950.
(26) 3-Oxohexadecanoyl-[acp] <=> (3R)-3-Hydroxypalmitoyl-[acyl-carrier protein]. (3R)-3-Hydroxypalmitoyl-[acyl-carrier protein] + NADP+ <=> 3-Oxohexadecanoyl-[acp] + NADPH + H+ (R04543, EC 1.1.1.100). Catalysed by 3-oxoacyl-[acyl-carrier protein] reductase: CKA34_02180, CKA34_02710, CKA34_08680, fabG, CKA34_09865, CKA34_14585, CKA34_17215, CKA34_19575, CKA34_20595, CKA34_24830, CKA34_24835, CKA34_26040, CKA34_27725, CKA34_27755, CKA34_28675, CKA34_29800, CKA34_32285.
(27) (3R)-3-Hydroxypalmitoyl-[acyl-carrier protein] <=> trans-Hexadec-2-enoyl-[acp]. (3R)-3-Hydroxypalmitoyl-[acyl-carrier protein] <=> trans-Hexadec-2-enoyl-[acp] + H2O (R04544, EC 4.2.1.59). Catalysed by 3-hydroxyacyl-[acyl-carrier protein] dehydratase / trans-2-decenoyl-[acyl-carrier protein] isomerase: fabA; 3-hydroxyacyl-[acyl-carrier-protein] dehydratase: fabZ, CKA34_13955.
(28) trans-Hexadec-2-enoyl-[acp] <=> Hexadecanoyl-[acp]. Hexadecanoyl-[acp] + NAD+ <=> trans-Hexadec-2-enoyl-[acp] + NADH + H+ (R04969, EC 1.3.1.9). Catalysed by enoyl-[acyl-carrier protein] reductase I: CKA34_03500, CKA34_07625. Alternatively: Hexadecanoyl-[acp] + NADP+ <=> trans-Hexadec-2-enoyl-[acp] + NADPH + H+ (R04970, EC 1.3.1.10). Catalysed by enoyl-[acyl-carrier protein] reductase I: CKA34_03500, CKA34_07625.

Fatty acid biosynthesis, initiation (module M00082, complete in this genome)
(1) Acetyl-CoA <=> Malonyl-CoA. ATP + Acetyl-CoA + HCO3- <=> ADP + Orthophosphate + Malonyl-CoA (R00742, EC 6.4.1.2). Catalysed by acetyl-CoA carboxylase, biotin carboxylase subunit: accC (CKA34_10285), CKA34_24795; acetyl-CoA carboxylase carboxyl transferase subunit alpha: CKA34_19430; acetyl-CoA carboxylase carboxyl transferase subunit beta: CKA34_02970; acetyl-CoA carboxylase biotin carboxyl carrier protein: accB (CKA34_10290), CKA34_24790.
(2) Malonyl-CoA => Malonyl-[acyl-carrier protein]. Malonyl-CoA + Acyl-carrier protein <=> CoA + Malonyl-[acyl-carrier protein] (R01626, EC 2.3.1.39). Catalysed by [acyl-carrier-protein] S-malonyltransferase: fabD (CKA34_09235).
(3) From the substrate of step 1: Acetyl-CoA => Acetyl-[acyl-carrier protein]. Reaction R01624. No gene is listed for this step.
(4) Acetyl-[acyl-carrier protein] + Malonyl-[acyl-carrier protein] => Acetoacetyl-[acp]. Reaction R04355 (CKA34_03495, fabF, CKA34_13945, CKA34_13950), as in step 1 of module M00083.
  Alternative to steps 3-4: Acetyl-CoA + Malonyl-[acyl-carrier protein] => Acetoacetyl-[acp]. Acetyl-CoA + Malonyl-[acyl-carrier protein] <=> Acetoacetyl-[acp] + CoA + CO2 (R10707, EC 2.3.1.180). Catalysed by 3-oxoacyl-[acyl-carrier-protein] synthase III: CKA34_09640.

Further reactions
  Hexadecanoic acid => Palmitoyl-CoA. ATP + Hexadecanoic acid + CoA <=> AMP + Palmitoyl-CoA + Diphosphate (R01280, EC 6.2.1.3). Catalysed by long-chain-fatty-acid---CoA ligase: CKA34_05825.
  Acyl-[acyl-carrier protein] + Malonyl-[acyl-carrier protein] => 3-Oxoacyl-[acyl-carrier protein]. Acyl-[acyl-carrier protein] + Malonyl-[acyl-carrier protein] <=> 3-Oxoacyl-[acyl-carrier protein] + CO2 + Acyl-carrier protein (R02768, EC 2.3.1.179, 2.3.1.41). Catalysed by 3-oxoacyl-[acyl-carrier-protein] synthase I: CKA34_03495; 3-oxoacyl-[acyl-carrier-protein] synthase II: fabF, CKA34_13945, CKA34_13950.
  3-Oxoacyl-[acyl-carrier protein] <=> (3R)-3-Hydroxyacyl-[acyl-carrier protein]. (3R)-3-Hydroxyacyl-[acyl-carrier protein] + NADP+ <=> 3-Oxoacyl-[acyl-carrier protein] + NADPH + H+ (R02767, EC 1.1.1.100). Catalysed by 3-oxoacyl-[acyl-carrier protein] reductase: CKA34_02180, CKA34_02710, CKA34_08680, fabG, CKA34_09865, CKA34_14585, CKA34_17215, CKA34_19575, CKA34_20595, CKA34_24830, CKA34_24835, CKA34_26040, CKA34_27725, CKA34_27755, CKA34_28675, CKA34_29800, CKA34_32285.
  (3R)-3-Hydroxyacyl-[acyl-carrier protein] <=> trans-2,3-Dehydroacyl-[acyl-carrier protein]. (3R)-3-Hydroxyacyl-[acyl-carrier protein] <=> trans-2,3-Dehydroacyl-[acyl-carrier protein] + H2O (R10208, EC 4.2.1.59). Catalysed by 3-hydroxyacyl-[acyl-carrier protein] dehydratase / trans-2-decenoyl-[acyl-carrier protein] isomerase: fabA; 3-hydroxyacyl-[acyl-carrier-protein] dehydratase: fabZ, CKA34_13955.
  trans-2,3-Dehydroacyl-[acyl-carrier protein] <=> Acyl-[acyl-carrier protein]. Acyl-[acyl-carrier protein] + NAD+ <=> trans-2,3-Dehydroacyl-[acyl-carrier protein] + NADH + H+ (R01403, EC 1.3.1.9). Catalysed by enoyl-[acyl-carrier protein] reductase I: CKA34_03500, CKA34_07625.
  trans-2,3-Dehydroacyl-[acyl-carrier protein] <=> Acyl-[acyl-carrier protein]. Acyl-[acyl-carrier protein] + NADP+ <=> trans-2,3-Dehydroacyl-[acyl-carrier protein] + NADPH + H+ (R01404, EC 1.3.1.10). Catalysed by enoyl-[acyl-carrier protein] reductase I: CKA34_03500, CKA34_07625.
  Hexadecanoyl-[acp] + Malonyl-[acyl-carrier protein] => 3-Oxostearoyl-[acp]. Hexadecanoyl-[acp] + Malonyl-[acyl-carrier protein] <=> 3-Oxostearoyl-[acp] + Acyl-carrier protein + CO2 (R07762, EC 2.3.1.179, 2.3.1.41). Catalysed by 3-oxoacyl-[acyl-carrier-protein] synthase I: CKA34_03495; 3-oxoacyl-[acyl-carrier-protein] synthase II: fabF, CKA34_13945, CKA34_13950.
  3-Oxostearoyl-[acp] <=> (3R)-3-Hydroxyoctadecanoyl-[acyl-carrier protein]. 3-Oxostearoyl-[acp] + NADPH + H+ <=> (3R)-3-Hydroxyoctadecanoyl-[acyl-carrier protein] + NADP+ (R07763, EC 1.1.1.100). Catalysed by 3-oxoacyl-[acyl-carrier protein] reductase: CKA34_02180, CKA34_02710, CKA34_08680, fabG, CKA34_09865, CKA34_14585, CKA34_17215, CKA34_19575, CKA34_20595, CKA34_24830, CKA34_24835, CKA34_26040, CKA34_27725, CKA34_27755, CKA34_28675, CKA34_29800, CKA34_32285.
  (3R)-3-Hydroxyoctadecanoyl-[acyl-carrier protein] <=> (2E)-Octadecenoyl-[acp]. (3R)-3-Hydroxyoctadecanoyl-[acyl-carrier protein] <=> (2E)-Octadecenoyl-[acp] + H2O (R07764, EC 2.3.1.-, 4.2.1.-). Catalysed by 3-hydroxyacyl-[acyl-carrier-protein] dehydratase: fabZ, CKA34_13955.
  (2E)-Octadecenoyl-[acp] <=> Octadecanoyl-[acyl-carrier protein]. (2E)-Octadecenoyl-[acp] + NADH + H+ <=> Octadecanoyl-[acyl-carrier protein] + NAD+ (R07765, EC 1.3.1.9). Catalysed by enoyl-[acyl-carrier protein] reductase I: CKA34_03500, CKA34_07625.
  trans-Dec-2-enoyl-[acp] <=> cis-Dec-3-enoyl-[acp] (R07639, EC 5.3.3.14). Catalysed by 3-hydroxyacyl-[acyl-carrier protein] dehydratase / trans-2-decenoyl-[acyl-carrier protein] isomerase: fabA.
  Long-chain fatty acid => Long-chain acyl-CoA. ATP + Long-chain fatty acid + CoA <=> AMP + Diphosphate + Long-chain acyl-CoA (R00390, EC 6.2.1.3). Catalysed by long-chain-fatty-acid---CoA ligase: CKA34_05825.

Other genes on the map
  CKA34_09245: acyl carrier protein [K02078]

Modules complete in this genome
  beta-Oxidation, acyl-CoA synthesis (M00086)
  Fatty acid biosynthesis, initiation (M00082)
  Fatty acid biosynthesis, elongation (M00083)
